A KEGG organism pathway
Organism: Gordonia sp. SMJS1 (Prokaryotes > Bacteria > Actinomycetota > Gordonia)
The steps and any description are KEGG's general ones. This genome's genes are matched to them by orthology.
Only part of this genome's gene assignments is listed here.

Reaction sequence 1 (genes listed for only part of it)
Step 1: CO2 + D-Ribulose 1,5-bisphosphate => 3-Phospho-D-glycerate. Reaction R00024.
Step 2: 3-Phospho-D-glycerate => 3-Phospho-D-glyceroyl phosphate. Reaction R01512.
Step 3: 3-Phospho-D-glyceroyl phosphate => D-Glyceraldehyde 3-phosphate. D-Glyceraldehyde 3-phosphate + Orthophosphate + NAD+ <=> 3-Phospho-D-glyceroyl phosphate + NADH + H+ (R01061, EC 1.2.1.12). Catalysed by glyceraldehyde 3-phosphate dehydrogenase (phosphorylating): gap (QAD21_11415).
Step 4: D-Glyceraldehyde 3-phosphate <=> Glycerone phosphate (R01015, EC 5.3.1.1). Catalysed by triosephosphate isomerase (TIM): tpiA (QAD21_11425).
Step 5: D-Glyceraldehyde 3-phosphate + Glycerone phosphate => D-Fructose 1,6-bisphosphate. D-Fructose 1,6-bisphosphate <=> Glycerone phosphate + D-Glyceraldehyde 3-phosphate (R01068, EC 4.1.2.13). Catalysed by fructose-bisphosphate aldolase, class II: fbaA (QAD21_19805).
Step 6: D-Fructose 1,6-bisphosphate => D-Fructose 6-phosphate. D-Fructose 1,6-bisphosphate + H2O <=> D-Fructose 6-phosphate + Orthophosphate (R00762, EC 3.1.3.11). Catalysed by fructose-1,6-bisphosphatase II: glpX (QAD21_07970).
Step 7: D-Fructose 6-phosphate + D-Glyceraldehyde 3-phosphate => D-Erythrose 4-phosphate + D-Xylulose 5-phosphate. Reaction R01067.
Step 8: D-Erythrose 4-phosphate + Glycerone phosphate => Sedoheptulose 1,7-bisphosphate. Sedoheptulose 1,7-bisphosphate <=> Glycerone phosphate + D-Erythrose 4-phosphate (R01829, EC 4.1.2.13). Catalysed by fructose-bisphosphate aldolase, class II: fbaA.
Step 9: From the product of step 7: D-Erythrose 4-phosphate + D-Fructose 6-phosphate => Sedoheptulose 7-phosphate + D-Glyceraldehyde 3-phosphate. Sedoheptulose 7-phosphate + D-Glyceraldehyde 3-phosphate <=> D-Erythrose 4-phosphate + D-Fructose 6-phosphate (R08575, EC 2.2.1.2). Catalysed by transaldolase: tal (QAD21_11455).
Step 10: From the product of step 8: Sedoheptulose 1,7-bisphosphate => Sedoheptulose 7-phosphate. Reaction R01845.
Step 11: Sedoheptulose 7-phosphate + D-Glyceraldehyde 3-phosphate => D-Ribose 5-phosphate + D-Xylulose 5-phosphate. Reaction R01641.
Step 12: D-Ribose 5-phosphate => D-Ribulose 5-phosphate. Reaction R01056.
Step 13: From the product of step 11: D-Xylulose 5-phosphate => D-Ribulose 5-phosphate. D-Ribulose 5-phosphate <=> D-Xylulose 5-phosphate (R01529, EC 5.1.3.1). Catalysed by ribulose-phosphate 3-epimerase: rpe (QAD21_11365).
Step 14: D-Ribulose 5-phosphate => D-Ribulose 1,5-bisphosphate. Reaction R01523.

Further reactions
Oxaloacetate => (S)-Malate. (S)-Malate + NAD+ <=> Oxaloacetate + NADH + H+ (R00342, EC 1.1.1.37). Catalysed by malate dehydrogenase: QAD21_13885.

This pathway is Carbon fixation in photosynthetic organisms - Gordonia sp. SMJS1.
KEGG pathway gos00710
Class: Metabolism > Energy metabolism
